One subsystem of KBase model GCF_000750535.1, a genome-scale metabolic model of Weissella ceti: 3 reactions and 2 genes.
The model file names no subsystems; reactions are grouped by the subsystem or pathway that their identifiers have in BiGG, VMH, KEGG or MetaCyc, so a group may be only a fragment of its pathway.

1. ATP:propanoate phosphotransferase, EC 2.7.2.1, 2.7.2.15
   ATP + Propionate <-> ADP + Propionyl phosphate  (cytosol)
   Genes: WS105_RS04050

2. propanoyl-CoA:phosphate propanoyltransferase, EC 2.3.1.-, 2.3.1.222, 2.3.1.8
   Phosphate + Propionyl-CoA <-> CoA + Propionyl phosphate  (cytosol)
   Genes: WS105_RS01125

3. propanoyl-CoA:formate C-propanoyltransferase, EC 2.3.1.-, 2.3.1.54
   CoA + 2-Oxobutyrate -> Formate + Propionyl-CoA  (cytosol)

Genes: WS105_RS01125, WS105_RS04050

Subsystem: Propanoate metabolism